Anoxybacillus_SEED_model (itsamit/GCM): Reactions with no subsystem (part 1 of 3)
Organism: an organism or community that the file does not name
484 reactions and 289 genes.

- S-Adenosyl-4-methylthio-2-oxobutanoate → in the cytosol_0. EX_cpd02701_b, no gene assigned. Closed in the default model.
- Biomass ⇌ in the cytosol_0. EX_cpd11416_b, no gene assigned.
- H+ ⇌ in the extracellular_0. EX_cpd00067_b, no gene assigned.
- Fumarate → in the extracellular_0. EX_cpd00106_b, no gene assigned. Closed in the default model.
- Succinate ⇌ in the extracellular_0. EX_cpd00036_b, no gene assigned.
- L-methionine → in the extracellular_0. EX_cpd11576_b, no gene assigned. Closed in the default model.
- Pb → in the extracellular_0. EX_cpd04097_b, no gene assigned. Closed in the default model.
- L-alanylglycine → in the extracellular_0. EX_cpd11585_b, no gene assigned. Closed in the default model.
- ala-L-Thr-L → in the extracellular_0. EX_cpd11582_b, no gene assigned. Closed in the default model.
- PPi → in the extracellular_0. EX_cpd00012_b, no gene assigned. Closed in the default model.
- ala-L-glu-L → in the extracellular_0. EX_cpd11586_b, no gene assigned. Closed in the default model.
- Salicin → in the extracellular_0. EX_cpd01030_b, no gene assigned. Closed in the default model.
- Cd2+ → in the extracellular_0. EX_cpd01012_b, no gene assigned. Closed in the default model.
- Cbl → in the extracellular_0. EX_cpd00635_b, no gene assigned. Closed in the default model.
- GLUM → in the extracellular_0. EX_cpd00276_b, no gene assigned. Closed in the default model.
- D-Fructose → in the extracellular_0. EX_cpd00082_b, no gene assigned. Closed in the default model.
- H2O ⇌ in the extracellular_0. EX_cpd00001_b, no gene assigned.
- L-Glutamate → in the extracellular_0. EX_cpd00023_b, no gene assigned. Closed in the default model.
- Na+ → in the extracellular_0. EX_cpd00971_b, no gene assigned. Closed in the default model.
- Cu2+ ⇌ in the extracellular_0. EX_cpd00058_b, no gene assigned.
- D-Mannitol → in the extracellular_0. EX_cpd00314_b, no gene assigned. Closed in the default model.
- Cys-Gly → in the extracellular_0. EX_cpd01017_b, no gene assigned. Closed in the default model.
- (R)-3-Hydroxybutanoate ⇌ in the extracellular_0. EX_cpd00797_b, no gene assigned.
- L-Arginine → in the extracellular_0. EX_cpd00051_b, no gene assigned. Closed in the default model.
- Ornithine → in the extracellular_0. EX_cpd00064_b, no gene assigned. Closed in the default model.
- Maltose → in the extracellular_0. EX_cpd00179_b, no gene assigned. Closed in the default model.
- Glycerol ⇌ in the extracellular_0. EX_cpd00100_b, no gene assigned.
- Gly-Met → in the extracellular_0. EX_cpd11591_b, no gene assigned. Closed in the default model.
- L-Methionine → in the extracellular_0. EX_cpd00060_b, no gene assigned. Closed in the default model.
- Zn2+ ⇌ in the extracellular_0. EX_cpd00034_b, no gene assigned.
- fe3 ⇌ in the extracellular_0. EX_cpd10516_b, no gene assigned.
- ala-L-asp-L → in the extracellular_0. EX_cpd11593_b, no gene assigned. Closed in the default model.
- Sucrose → in the extracellular_0. EX_cpd00076_b, no gene assigned. Closed in the default model.
- Dulcose → in the extracellular_0. EX_cpd01171_b, no gene assigned. Closed in the default model.
- Gly-Phe → in the extracellular_0. EX_cpd15605_b, no gene assigned. Closed in the default model.
- Spermidine → in the extracellular_0. EX_cpd00264_b, no gene assigned. Closed in the default model.
- Ferrichrome → in the extracellular_0. EX_cpd03724_b, no gene assigned. Closed in the default model.
- D-Methionine → in the extracellular_0. EX_cpd00637_b, no gene assigned. Closed in the default model.
- L-Aspartate ⇌ in the extracellular_0. EX_cpd00041_b, no gene assigned.
- N-Acetyl-D-glucosamine → in the extracellular_0. EX_cpd00122_b, no gene assigned. Closed in the default model.
- L-Alanine ⇌ in the extracellular_0. EX_cpd00035_b, no gene assigned.
- Gly-Cys → in the extracellular_0. EX_cpd15603_b, no gene assigned. Closed in the default model.
- Ursin → in the extracellular_0. EX_cpd03696_b, no gene assigned. Closed in the default model.
- Putrescine → in the extracellular_0. EX_cpd00118_b, no gene assigned. Closed in the default model.
- XAN → in the extracellular_0. EX_cpd00309_b, no gene assigned. Closed in the default model.
- Gly-Gln → in the extracellular_0. EX_cpd11580_b, no gene assigned. Closed in the default model.
- Riboflavin → in the extracellular_0. EX_cpd00220_b, no gene assigned. Closed in the default model.
- Citrate → in the extracellular_0. EX_cpd00137_b, no gene assigned. Closed in the default model.
- Sorbitol → in the extracellular_0. EX_cpd00588_b, no gene assigned. Closed in the default model.
- Vitamin → in the extracellular_0. EX_cpd00423_b, no gene assigned. Closed in the default model.
- D-Alanine ⇌ in the extracellular_0. EX_cpd00117_b, no gene assigned.
- Mg ⇌ in the extracellular_0. EX_cpd00254_b, no gene assigned.
- K+ ⇌ in the extracellular_0. EX_cpd00205_b, no gene assigned.
- D-Mannose → in the extracellular_0. EX_cpd00138_b, no gene assigned. Closed in the default model.
- L-Lysine ⇌ in the extracellular_0. EX_cpd00039_b, no gene assigned.
- Phosphate ⇌ in the extracellular_0. EX_cpd00009_b, no gene assigned.
- Gly-Tyr → in the extracellular_0. EX_cpd15606_b, no gene assigned. Closed in the default model.
- Sulfate ⇌ in the extracellular_0. EX_cpd00048_b, no gene assigned.
- Mn2+ ⇌ in the extracellular_0. EX_cpd00030_b, no gene assigned.
- Co2+ ⇌ in the extracellular_0. EX_cpd00149_b, no gene assigned.
- L-Methionine → in the extracellular_0. EX_cpd01914_b, no gene assigned. Closed in the default model.
- Hg2+ → in the extracellular_0. EX_cpd00531_b, no gene assigned. Closed in the default model.
- Ala-Leu → in the extracellular_0. EX_cpd11583_b, no gene assigned. Closed in the default model.
- Aminoethanol ⇌ in the extracellular_0. EX_cpd00162_b, no gene assigned.
- gly-asp-L → in the extracellular_0. EX_cpd11589_b, no gene assigned. Closed in the default model.
- D-Glucose ⇌ in the extracellular_0. EX_cpd00027_b, no gene assigned.
- Fe(III)dicitrate → in the extracellular_0. EX_cpd03725_b, no gene assigned. Closed in the default model.
- TRHL → in the extracellular_0. EX_cpd00794_b, no gene assigned. Closed in the default model.
- HYXN → in the extracellular_0. EX_cpd00226_b, no gene assigned. Closed in the default model.
- gly-pro-L → in the extracellular_0. EX_cpd11588_b, no gene assigned. Closed in the default model.
- H2S2O3 → in the extracellular_0. EX_cpd00268_b, no gene assigned. Closed in the default model.
- Gly-Leu → in the extracellular_0. EX_cpd15604_b, no gene assigned. Closed in the default model.
- BIOT → in the extracellular_0. EX_cpd00104_b, no gene assigned. Closed in the default model.
- O2 ⇌ in the extracellular_0. EX_cpd00007_b, no gene assigned.
- Vitamin B12 → in the extracellular_0. EX_cpd03424_b, no gene assigned. Closed in the default model.
- gly-glu-L → in the extracellular_0. EX_cpd11592_b, no gene assigned. Closed in the default model.
- Ala-Gln → in the extracellular_0. EX_cpd11587_b, no gene assigned. Closed in the default model.
- Uracil → in the extracellular_0. EX_cpd00092_b, no gene assigned. Closed in the default model.
- L-Glutamine → in the extracellular_0. EX_cpd00053_b, no gene assigned. Closed in the default model.
- met-L-ala-L → in the extracellular_0. EX_cpd11590_b, no gene assigned. Closed in the default model.
- gly-asn-L → in the extracellular_0. EX_cpd11581_b, no gene assigned. Closed in the default model.
- Ala-His → in the extracellular_0. EX_cpd11584_b, no gene assigned. Closed in the default model.
- CELB → in the extracellular_0. EX_cpd00158_b, no gene assigned. Closed in the default model.
- CO2 → in the extracellular_0. EX_cpd00011_b, no gene assigned. Closed in the default model.
- Ca2+ ⇌ in the extracellular_0. EX_cpd00063_b, no gene assigned.
- NH3 → in the extracellular_0. EX_cpd00013_b, no gene assigned. Closed in the default model.
- Cl- ⇌ in the extracellular_0. EX_cpd00099_b, no gene assigned.
- H2O + N-Acyl-L-aspartate ⇌ L-Aspartate + Carboxylic in the cytosol_0. N-Acyl-L-aspartate amidohydrolase (EC 3.5.1.15), encoded by fig|6666666.1000596.peg.1096.
- H2O + gly-asp-L ⇌ Glycine + L-Aspartate in the cytosol_0. aminopeptidase (EC 3.4.13.18), encoded by fig|6666666.1000596.peg.3492 or fig|6666666.1000596.peg.2186 or fig|6666666.1000596.peg.4179 or fig|6666666.1000596.peg.47 or fig|6666666.1000596.peg.3077 or fig|6666666.1000596.peg.1863.
- H2O + Gly-Phe ⇌ Glycine + L-Phenylalanine in the cytosol_0. Gly-Phe aminopeptidase (EC 3.4.11.2), encoded by fig|6666666.1000596.peg.47 or fig|6666666.1000596.peg.4179 or fig|6666666.1000596.peg.2186 or fig|6666666.1000596.peg.3492 or fig|6666666.1000596.peg.3077 or fig|6666666.1000596.peg.1863.
- H2O + L-alanylglycine ⇌ Glycine + L-Alanine in the cytosol_0. aminopeptidase (EC 3.4.13.18), encoded by fig|6666666.1000596.peg.3492 or fig|6666666.1000596.peg.2186 or fig|6666666.1000596.peg.4179 or fig|6666666.1000596.peg.47 or fig|6666666.1000596.peg.3077 or fig|6666666.1000596.peg.1863.
- H2O + Gly-Tyr ⇌ Glycine + L-Tyrosine in the cytosol_0. Gly-Try aminopeptidase (EC 3.4.11.2), encoded by fig|6666666.1000596.peg.3492 or fig|6666666.1000596.peg.47 or fig|6666666.1000596.peg.4179 or fig|6666666.1000596.peg.2186 or fig|6666666.1000596.peg.3077 or fig|6666666.1000596.peg.1863.
- H2O + Gly-Gln ⇌ Glycine + L-Glutamine in the cytosol_0. aminopeptidase (EC 3.4.13.18), encoded by fig|6666666.1000596.peg.4179 or fig|6666666.1000596.peg.2186 or fig|6666666.1000596.peg.47 or fig|6666666.1000596.peg.3492 or fig|6666666.1000596.peg.3077 or fig|6666666.1000596.peg.1863.
- H2O + Gly-Cys ⇌ Glycine + L-Cysteine in the cytosol_0. Gly-Cys aminopeptidase (EC 3.4.11.2), encoded by fig|6666666.1000596.peg.2186 or fig|6666666.1000596.peg.4179 or fig|6666666.1000596.peg.47 or fig|6666666.1000596.peg.3492 or fig|6666666.1000596.peg.3077 or fig|6666666.1000596.peg.1863.
- H2O + gly-glu-L ⇌ L-Glutamate + Glycine in the cytosol_0. methionyl aminopeptidase, encoded by fig|6666666.1000596.peg.3492 or fig|6666666.1000596.peg.4179 or fig|6666666.1000596.peg.2186 or fig|6666666.1000596.peg.47 or fig|6666666.1000596.peg.3077 or fig|6666666.1000596.peg.1863.
- ATP + L-Glutamate + 10-Formyltetrahydrofolate → ADP + Phosphate + H+ + 10-Formyl-THF-L-glutamate in the cytosol_0. 10-Formyltetrahydrofolate:L-glutamate ligase (ADP-forming) (EC 6.3.2.12, 6.3.2.17), encoded by fig|6666666.1000596.peg.2364 and fig|6666666.1000596.peg.2364.
- H2O + ala-L-glu-L ⇌ L-Glutamate + L-Alanine in the cytosol_0. methionyl aminopeptidase, encoded by fig|6666666.1000596.peg.4179 or fig|6666666.1000596.peg.47 or fig|6666666.1000596.peg.2186 or fig|6666666.1000596.peg.3492 or fig|6666666.1000596.peg.3077 or fig|6666666.1000596.peg.1863.
- 2-Oxoglutarate + 4-Hydroxy-L-glutamate ⇌ L-Glutamate + 4-Hydroxy-2-oxoglutarate in the cytosol_0. 4-Hydroxy-L-glutamate:2-oxoglutarate aminotransferase (EC 2.6.1.23), encoded by fig|6666666.1000596.peg.1620 or fig|6666666.1000596.peg.1374 or fig|6666666.1000596.peg.4633 or fig|6666666.1000596.peg.821 or fig|6666666.1000596.peg.3618.
- L-Glutamate + H+ + L-3-Cyanoalanine → H2O + CO2 + gamma-Glutamyl-3-aminopropiononitrile in the cytosol_0. gamma glutamyltranspeptidase family protein (EC 2.3.2.2), encoded by fig|6666666.1000596.peg.4754.
- ATP + L-Glutamate + H+ ⇌ ADP + L-Glutamyl 1-phosphate in the cytosol_0. ATP:L-glutamate 1-phosphotransferase (EC 2.7.2.13), encoded by fig|6666666.1000596.peg.3412.
- 0.00793966 K+ + 0.00793966 FAD + 0.186842 L-Threonine + 0.00793966 5-Methyltetrahydrofolate + 0.00180606 Stearoyllipoteichoic acid (n=24), linked, glucose substituted + 0.00180606 Anteisoheptadecanoyllipoteichoic acid (n=24), linked, unsubstituted + 0.00180606 Anteisoheptadecanoyllipoteichoic acid (n=24), linked, glucose substituted + 0.0134367 TTP + 0.00180606 tcam + 0.0544956 L-Tryptophan + DNA + 0.00793966 Riboflavin + 0.00793966 Cl- + 0.11104 L-Tyrosine + Protein + 0.0819482 L-Histidine + 0.00793966 Sulfate + 0.409331 Glycine + 0.00793966 Menaquinone + 0.161028 L-Proline + 0.00858713 Phosphatidylglycerol + 0.056954 L-Cysteine + 0.00793966 Co2+ + 0.176189 L-Phenylalanine + 0.0134367 dGTP + 0.00793966 Heme + 0.00793966 TPP + 0.0134367 dATP + 0.00793966 Pyridoxal + 0.00180606 Peptidoglycan polymer (n subunits) + 0.0261242 CTP + 0.0134367 dCTP + 0.00793966 Fe2+ + RNA + 0.00793966 Tetrahydrofolate + 0.270429 L-Isoleucine + 0.307716 L-Valine + 0.0282247 UTP + 0.00793966 Mg + 0.00180606 glycerol teichoic acid (n=45), linked, glucose substituted + 0.00858713 Diisoheptadecanoylphosphatidylethanolamine + 0.00793966 Mn2+ + 0.00858713 Dianteisoheptadecanoylphosphatidylethanolamine + 0.00793966 CoA + 0.00858713 Anteisoheptadecanoylcardiolipin (B. + 0.267561 L-Alanine + 0.00180606 Stearoyllipoteichoic acid (n=24), linked, unsubstituted + 0.00793966 NADP + 0.00793966 NAD + 0.0424026 GTP + 0.216753 L-Serine + 0.00180606 glycerol teichoic acid (n=45), linked, unsubstituted + 0.00793966 Spermidine + 0.00858713 Diisoheptadecanoylphosphatidylglycerol + 0.148326 L-Asparagine + 0.00793966 Calomide + 0.00180606 Isoheptadecanoyllipoteichoic acid (n=24), linked, glucose substituted + 0.00793966 GSH + 0.00793966 Siroheme + 0.00793966 Ubiquinone-8 + 0.00793966 Cu2+ + 0.00858713 Dianteisoheptadecanoylphosphatidylglycerol + 0.00858713 Isoheptadecanoylcardiolipin (B. + 0.00793966 ACP + 0.00180606 Isoheptadecanoyllipoteichoic acid (n=24), linked, N-acetyl-D-glucosamine + 0.00793966 Ca2+ + 0.261005 L-Glutamate + 0.00793966 Zn2+ + 0.00793966 S-Adenosyl-L-methionine + 0.00858713 phosphatidylethanolamine + 0.113498 L-Methionine + 0.00180606 Isoheptadecanoyllipoteichoic acid (n=24), linked, D-alanine substituted + 0.148326 L-Aspartate + 0.00180606 Stearoyllipoteichoic acid (n=24), linked, N-acetyl-D-glucosamine + 0.193398 L-Arginine + 41.257 H+ + 0.00793966 10-Formyltetrahydrofolate + 0.00793966 Putrescine + 0.00180606 Anteisoheptadecanoyllipoteichoic acid (n=24), linked, D-alanine substituted + 0.323695 L-Lysine + 0.00180606 Isoheptadecanoyllipoteichoic acid (n=24), linked, unsubstituted + 0.00180606 Bactoprenyl + 0.00793966 2-Demethylmenaquinone + 0.00858713 Stearoylcardiolipin (B. + 0.261005 L-Glutamine + 0.00180606 Stearoyllipoteichoic acid (n=24), linked, D-alanine substituted + 0.00180606 glycerol teichoic acid (n=45), linked, D-ala substituted + 41.2914 ATP + 0.00180606 Anteisoheptadecanoyllipoteichoic acid (n=24), linked, N-acetyl-D-glucosamine + 0.00793966 fe3 + 0.34746 L-Leucine → 0.00722423 Peptidoglycan polymer (n-1 subunits) + Biomass + 41.2491 Phosphate + 41.257 ADP + 0.00793966 Cobinamide + 0.00793966 apo-ACP + 0.184893 PPi + 0.00793966 Dimethylbenzimidazole + 45.354 H2O in the cytosol_0. GramPositiveBiomass auto biomass, no gene assigned.
- Undecaprenyl-diphospho-N-acetylmuramoyl--N-acetylglucosamine-L-ala-D-glu-meso-2-6-diaminopimeloyl-D-ala-D-ala + Peptidoglycan polymer (n-1 subunits) ⇌ Bactoprenyl + Peptidoglycan polymer (n subunits) in the cytosol_0. Peptidoglycan subunit synthesis, encoded by fig|6666666.1000596.peg.3688 or fig|6666666.1000596.peg.2981 or fig|6666666.1000596.peg.4719 or fig|6666666.1000596.peg.4770.
- Prenol-45n teichoic acid-alanine substituted + Peptidoglycan polymer (n-1 subunits) → Undecaprenylphosphate + glycerol teichoic acid (n=45), linked, D-ala substituted + H+ in the cytosol_0. Teichoic acid (D-alanine substituted) export (EC 3.6.3.40), encoded by unknown gene.
- Prenol-45n teichoic acid-glucose substituted + Peptidoglycan polymer (n-1 subunits) → H+ + Undecaprenylphosphate + glycerol teichoic acid (n=45), linked, glucose substituted in the cytosol_0. Teichoic acid (glucose substituted) export (EC 3.6.3.40), encoded by unknown gene.
- Prenol-45n teichoic + Peptidoglycan polymer (n-1 subunits) → glycerol teichoic acid (n=45), linked, unsubstituted + Undecaprenylphosphate + H+ in the cytosol_0. Teichoic acid (unsubstituted) export (EC 3.6.3.40), encoded by unknown gene.
- H2O + ala-L-Thr-L ⇌ L-Alanine + L-Threonine in the cytosol_0. methionyl aminopeptidase, encoded by fig|6666666.1000596.peg.4179 or fig|6666666.1000596.peg.2186 or fig|6666666.1000596.peg.47 or fig|6666666.1000596.peg.3492 or fig|6666666.1000596.peg.3077 or fig|6666666.1000596.peg.1863.
- H2O + Ala-Gln ⇌ L-Alanine + L-Glutamine in the cytosol_0. aminopeptidase (EC 3.4.13.18), encoded by fig|6666666.1000596.peg.3492 or fig|6666666.1000596.peg.4179 or fig|6666666.1000596.peg.47 or fig|6666666.1000596.peg.2186 or fig|6666666.1000596.peg.3077 or fig|6666666.1000596.peg.1863.
- H2O + ala-L-asp-L ⇌ L-Alanine + L-Aspartate in the cytosol_0. aminopeptidase (EC 3.4.13.18), encoded by fig|6666666.1000596.peg.4179 or fig|6666666.1000596.peg.47 or fig|6666666.1000596.peg.2186 or fig|6666666.1000596.peg.3492 or fig|6666666.1000596.peg.3077 or fig|6666666.1000596.peg.1863.
- H2O + Ala-His ⇌ L-Alanine + L-Histidine in the cytosol_0. aminopeptidase (EC 3.4.13.18), encoded by fig|6666666.1000596.peg.47 or fig|6666666.1000596.peg.4179 or fig|6666666.1000596.peg.2186 or fig|6666666.1000596.peg.3492 or fig|6666666.1000596.peg.3077 or fig|6666666.1000596.peg.1863.
- H2O + H+ + met-L-ala-L ⇌ L-Alanine + L-Methionine in the cytosol_0. methionyl aminopeptidase, encoded by fig|6666666.1000596.peg.2186 or fig|6666666.1000596.peg.4179 or fig|6666666.1000596.peg.47 or fig|6666666.1000596.peg.3492 or fig|6666666.1000596.peg.3077 or fig|6666666.1000596.peg.1863.
- H2O + Gly-Met ⇌ Glycine + L-Methionine in the cytosol_0. aminopeptidase (EC 3.4.13.18), encoded by fig|6666666.1000596.peg.47 or fig|6666666.1000596.peg.4179 or fig|6666666.1000596.peg.2186 or fig|6666666.1000596.peg.3492 or fig|6666666.1000596.peg.3077 or fig|6666666.1000596.peg.1863.
- H2O + Gly-Leu ⇌ Glycine + L-Leucine in the cytosol_0. Gly-Leu aminopeptidase (EC 3.4.11.2), encoded by fig|6666666.1000596.peg.2186 or fig|6666666.1000596.peg.4179 or fig|6666666.1000596.peg.47 or fig|6666666.1000596.peg.3492 or fig|6666666.1000596.peg.3077 or fig|6666666.1000596.peg.1863.
- H2O + Glycodeoxycholate ⇌ Glycine + Deoxycholate in the cytosol_0. Glycodeoxycholate amidohydrolase (EC 3.5.1.24), encoded by fig|6666666.1000596.peg.2835 or fig|6666666.1000596.peg.4395 or fig|6666666.1000596.peg.948 or fig|6666666.1000596.peg.4217 or fig|6666666.1000596.peg.2966 or fig|6666666.1000596.peg.873 or fig|6666666.1000596.peg.3970 or fig|6666666.1000596.peg.4523 or fig|6666666.1000596.peg.748 or fig|6666666.1000596.peg.3785 or fig|6666666.1000596.peg.223 or fig|6666666.1000596.peg.4192 or fig|6666666.1000596.peg.3270 or fig|6666666.1000596.peg.3515 or fig|6666666.1000596.peg.810 or fig|6666666.1000596.peg.2303 or fig|6666666.1000596.peg.3181.
- H2O + gly-asn-L ⇌ Glycine + L-Asparagine in the cytosol_0. methionyl aminopeptidase, encoded by fig|6666666.1000596.peg.3492 or fig|6666666.1000596.peg.2186 or fig|6666666.1000596.peg.4179 or fig|6666666.1000596.peg.47 or fig|6666666.1000596.peg.3077 or fig|6666666.1000596.peg.1863.
- H2O + Taurodeoxycholate ⇌ Taurine + Deoxycholate in the cytosol_0. Taurodeoxycholate amidohydrolase (EC 3.5.1.24), encoded by fig|6666666.1000596.peg.2835 or fig|6666666.1000596.peg.948 or fig|6666666.1000596.peg.4395 or fig|6666666.1000596.peg.4217 or fig|6666666.1000596.peg.873 or fig|6666666.1000596.peg.2966 or fig|6666666.1000596.peg.4523 or fig|6666666.1000596.peg.3970 or fig|6666666.1000596.peg.748 or fig|6666666.1000596.peg.3785 or fig|6666666.1000596.peg.223 or fig|6666666.1000596.peg.3515 or fig|6666666.1000596.peg.810 or fig|6666666.1000596.peg.4192 or fig|6666666.1000596.peg.3270 or fig|6666666.1000596.peg.3181 or fig|6666666.1000596.peg.2303.
- O2 + Taurine + FMNH2 → H2O + FMN + H+ + Sulfite + Aminoacetaldehyde in the cytosol_0. FMN-dependent monooxygenase (taurine) (EC 1.14.14.5), encoded by fig|6666666.1000596.peg.1902.
- H2O + NAD + Aminoacetaldehyde → NADH + Glycine + 2 H+ in the cytosol_0. aldehyde dehydrogenase (aminoacetaldehyde, NAD), encoded by fig|6666666.1000596.peg.1037 or fig|6666666.1000596.peg.3721 or fig|6666666.1000596.peg.2587.
- H2O + 2 NAD + L-Histidinol ⇌ 2 NADH + 3 H+ + L-Histidine in the cytosol_0. L-Histidinol:NAD+ oxidoreductase (EC 1.1.1.23), encoded by fig|6666666.1000596.peg.3439.
- ATP + L-Tyrosine + L-Cysteine + 1-deoxy-D-xylulose5-phosphate → H2O + CO2 + PPi + AMP + L-Alanine + 2 H+ + 4-Methyl-5--2-phosphoethyl-thiazole + 4-Hydroxy-benzylalcohol in the cytosol_0. thiazole phosphate synthesis, encoded by unknown genes and fig|6666666.1000596.peg.1012 and unknown gene and (fig|6666666.1000596.peg.3933 or fig|6666666.1000596.peg.2293).
- 4-Hydroxy-benzylalcohol + NAD → NADH + p-Hydroxybenzaldehyde + H+ in the cytosol_0. 4-hydroxy-benzyl-alcohol dehydrogenase, encoded by unknown gene.
- Succinate + H+ + Cystathionine ⇌ L-Cysteine + O-Succinyl-L-homoserine in the cytosol_0. O-Succinyl-L-homoserine succinate-lyase (adding cysteine) (EC 2.5.1.48), encoded by fig|6666666.1000596.peg.2545.
- O2 + L-Phenylalanine + Tetrahydrobiopterin → L-Tyrosine + 4a-Hydroxytetrahydrobiopterin in the cytosol_0. L phenylalanine tetrahydrobiopterin oxygen oxidoreductase4 hydroxylating (EC 1.14.16.1), encoded by fig|6666666.1000596.peg.1019.
- 2 H2O + MGDG ⇌ 2 Carboxylic + 2 H+ + Galactosylglycerol in the cytosol_0. 1,2-Diacyl-3-beta-D-galactosyl-sn-glycerol acylhydrolase (EC 3.1.1.26), encoded by fig|6666666.1000596.peg.1923.
- H2O + Acyl-CoA ⇌ CoA + Carboxylic + 2 H+ in the cytosol_0. Acyl-CoA hydrolase (EC 3.1.2.18, 3.1.2.19, 3.1.2.20), encoded by fig|6666666.1000596.peg.2077.
- S-Adenosyl-L-methionine + S + Dethiobiotin → L-Methionine + H+ + BIOT + 5'-Deoxyadenosine in the cytosol_0. Biotin synthase (EC 2.8.1.6), encoded by fig|6666666.1000596.peg.3966.
- ATP + CoA + fa6 → PPi + AMP + fa6coa in the cytosol_0. FACOAL160(ISO) (EC 6.2.1.3), encoded by fig|6666666.1000596.peg.4671 or fig|6666666.1000596.peg.2451 or fig|6666666.1000596.peg.1204 or fig|6666666.1000596.peg.1542 or fig|6666666.1000596.peg.1346 or fig|6666666.1000596.peg.1595.
- CoA + 2 H+ + 14-methyl-pentadecanoyl-ACP ⇌ fa6coa + ACP in the cytosol_0. 14-methyl-pentadecanoyl-ACP:[acyl-carrier-protein] transferase (EC 2.3.1.0), encoded by fig|6666666.1000596.peg.1189 or fig|6666666.1000596.peg.514 or fig|6666666.1000596.peg.1909.
- CoA + Myristoyl-ACP ⇌ Myristoyl-CoA + ACP in the cytosol_0. Acyl carrier protein acetyltransferase, encoded by fig|6666666.1000596.peg.514 or fig|6666666.1000596.peg.1189 or fig|6666666.1000596.peg.1909.
- CoA + H+ + Octodecanoyl-ACP ⇌ strcoa + ACP in the cytosol_0. stearyl-ACP:[acyl-carrier-protein] transferase (EC 2.3.1.3), encoded by fig|6666666.1000596.peg.1909 or fig|6666666.1000596.peg.1189 or fig|6666666.1000596.peg.514.
- CoA + 2 H+ + 13-methyl-tetra-decanoyl-ACP ⇌ fa3coa + ACP in the cytosol_0. 13-methyl-tetra-decanoyl-ACP:[acyl-carrier-protein] transferase (EC 2.3.1.0), encoded by fig|6666666.1000596.peg.514 or fig|6666666.1000596.peg.1189 or fig|6666666.1000596.peg.1909.
- 2-Methylbutyryl-CoA + ACP ⇌ CoA + H+ + 2-methylbutyryl-ACP in the cytosol_0. 2-methylbutanoyl-CoA:[acyl-carrier-protein] transferase (EC 2.3.1.0), encoded by fig|6666666.1000596.peg.1189 or fig|6666666.1000596.peg.514 or fig|6666666.1000596.peg.1909.
- Malonyl-acyl-carrierprotein- + 2-methylbutyryl-ACP → CO2 + ACP + 4-methyl-3-oxo-hexanoyl-ACP in the cytosol_0. 4-methyl-3-oxo-hexanoyl-ACP:malonyl-[acyl-carrier-protein] C-acyltransferase (decarboxylating) (EC 2.3.1.0), encoded by (fig|6666666.1000596.peg.513 or fig|6666666.1000596.peg.4882) and (fig|6666666.1000596.peg.3958 or fig|6666666.1000596.peg.517).
- Isobutyryl-CoA + ACP ⇌ CoA + H+ + isobutyryl-ACP in the cytosol_0. 2-methylpropionyl-CoA:[acyl-carrier-protein] transferase (EC 2.3.1.0), encoded by fig|6666666.1000596.peg.1189 or fig|6666666.1000596.peg.514 or fig|6666666.1000596.peg.1909.
- Malonyl-acyl-carrierprotein- + isobutyryl-ACP → CO2 + ACP + 4-methyl-3-oxo-pentanoyl-ACP in the cytosol_0. 2-methylpropionyl-ACP:malonyl-[acyl-carrier-protein] C-acyltransferase (decarboxylating) (EC 2.3.1.0), encoded by (fig|6666666.1000596.peg.517 or fig|6666666.1000596.peg.3958) and (fig|6666666.1000596.peg.513 or fig|6666666.1000596.peg.4882).
- CoA + 2 H+ + 14-methyl-hexa-decanoyl-ACP ⇌ fa12coa + ACP in the cytosol_0. 14-methyl-hexa-decanoyl-ACP:[acyl-carrier-protein] transferase (EC 2.3.1.0), encoded by fig|6666666.1000596.peg.1909 or fig|6666666.1000596.peg.514 or fig|6666666.1000596.peg.1189.
- Glycerol-3-phosphate + fa12coa → CoA + 1-anteisoheptadecanoyl-sn-glycerol 3-phosphate in the cytosol_0. anteisoheptadecanoyl-glycerol-3-phosphate O-acyltransferase (EC 2.3.1.15), encoded by unknown gene.
- fa12coa + 1-anteisoheptadecanoyl-sn-glycerol 3-phosphate → 1,2-dianteisoheptadecanoyl-sn-glycerol 3-phosphate + CoA + H+ in the cytosol_0. anteisoheptadecanoyl-1-acylglycerol-3-phosphate O-acyltransferase (EC 2.3.1.51), encoded by unknown gene.
- ATP + 1,2-Dianteisoheptadecanoyl-sn-glycerol ⇌ ADP + 1,2-dianteisoheptadecanoyl-sn-glycerol 3-phosphate in the cytosol_0. anteisoheptadecanoyl-Diacylglycerol kinase (EC 2.7.1.107), encoded by fig|6666666.1000596.peg.2128.
- CTP + 1,2-dianteisoheptadecanoyl-sn-glycerol 3-phosphate ⇌ PPi + H+ + CDP-1,2-dianteisoheptadecanoylglycerol in the cytosol_0. anteisoheptadecanoyl-phosphatidate cytidylyltransferase (EC 2.7.7.41), encoded by fig|6666666.1000596.peg.596.
- L-Serine + CDP-1,2-dianteisoheptadecanoylglycerol → CMP + 2 H+ + Dianteisoheptadecanoylphosphatidylserine in the cytosol_0. anteisoheptadecanoyl-CDPdiacylglycerol-serine O-phosphatidyltransferase (EC 2.7.8.8), encoded by fig|6666666.1000596.peg.4127.
- 2 H+ + Dianteisoheptadecanoylphosphatidylserine ⇌ CO2 + Dianteisoheptadecanoylphosphatidylethanolamine in the cytosol_0. anteisoheptadecanoyl-phosphatidylserine decarboxylase (EC 4.1.1.65), encoded by fig|6666666.1000596.peg.4482.
- Glycerol-3-phosphate + CDP-1,2-dianteisoheptadecanoylglycerol ⇌ CMP + Dianteisoheptadecanoylphosphatidylglycerophosphate in the cytosol_0. anteisoheptadecanoyl-CDPdiacylglycerol:sn-glycerol-3-phosphate 3-phosphatidyltransferase (EC 2.7.8.5), encoded by fig|6666666.1000596.peg.645.
- H2O + Dianteisoheptadecanoylphosphatidylglycerophosphate → H+ + Dianteisoheptadecanoylphosphatidylglycerol + Phosphate in the cytosol_0. anteisoheptadecanoyl-Phosphatidylglycerophosphate phosphohydrolase (EC 3.1.3.27), encoded by unknown gene.
- 2 Dianteisoheptadecanoylphosphatidylglycerol → Anteisoheptadecanoylcardiolipin (B. + Glycerol in the cytosol_0. anteisoheptadecanoyl-cardiolipin synthase, encoded by unknown gene.
- H2O + Glycerophosphoglycerol ⇌ H+ + Glycerol-3-phosphate + Glycerol in the cytosol_0. Glycerophosphodiester phosphodiesterase (Glycerophosphoglycerol) (EC 3.1.4.46), encoded by fig|6666666.1000596.peg.2331 or fig|6666666.1000596.peg.3762 or fig|6666666.1000596.peg.1589 or fig|6666666.1000596.peg.2105.
- Glycerol-3-phosphate + CDP-1,2-diisopentadecanoylglycerol ⇌ CMP + Diisopentadecanoylphosphatidylglycerophosphate in the cytosol_0. isopentadecanoyl-CDPdiacylglycerol:sn-glycerol-3-phosphate 3-phosphatidyltransferase (EC 2.7.8.5), encoded by fig|6666666.1000596.peg.645.
- H2O + 2-dodecanoyl-sn-glycerol ⇌ 2 H+ + Glycerol-3-phosphate + ddca in the cytosol_0. Lysophospholipase L2 (2-acylglycerophosphotidate, n-C12:0) (EC 3.1.1.5), encoded by fig|6666666.1000596.peg.2626.
- H2O + 1-dodecanoyl-sn-glycerol ⇌ H+ + Glycerol-3-phosphate + ddca in the cytosol_0. Lysophospholipase L1 (2-acylglycerophosphotidate, n-C12:0) (periplasm) (EC 3.1.1.5), encoded by fig|6666666.1000596.peg.2626.
- H2O + 2-octadec-11-enoyl-sn-glycerol ⇌ 2 H+ + Glycerol-3-phosphate + octadecenoate in the cytosol_0. Lysophospholipase L2 (2-acylglycerophosphotidate, n-C18:1) (EC 3.1.1.5), encoded by fig|6666666.1000596.peg.2626.
- H2O + 1-octadec-11-enoyl-sn-glycerol ⇌ 2 H+ + Glycerol-3-phosphate + octadecenoate in the cytosol_0. Lysophospholipase L1 (2-acylglycerophosphotidate, n-C18:1) (periplasm) (EC 3.1.1.5), encoded by fig|6666666.1000596.peg.2626.
- Glycerol-3-phosphate + CDP-1,2-dianteisopentadecanoylglycerol ⇌ CMP + Dianteisopentadecanoylphosphatidylglycerophosphate in the cytosol_0. anteisopentadecanoyl-CDPdiacylglycerol:sn-glycerol-3-phosphate 3-phosphatidyltransferase (EC 2.7.8.5), encoded by fig|6666666.1000596.peg.645.
- H2O + 1-hexadecanoyl-sn-glycerol ⇌ 2 H+ + Glycerol-3-phosphate + Palmitate in the cytosol_0. Lysophospholipase L1 (2-acylglycerophosphotidate, n-C16:0) (periplasm) (EC 3.1.1.5), encoded by fig|6666666.1000596.peg.2626.
- Glycerol-3-phosphate + CDP-1,2-dihexadecanoylglycerol ⇌ CMP + Phosphatidylglycerophosphate in the cytosol_0. Phosphatidylglycerol synthase (n-C16:0) (EC 2.7.8.5), encoded by fig|6666666.1000596.peg.645.
- Glycerol-3-phosphate + CDP-1,2-dioctadec-11-enoylglycerol ⇌ CMP + Phosphatidylglycerophosphate in the cytosol_0. Phosphatidylglycerol synthase (n-C18:1) (EC 2.7.8.5), encoded by fig|6666666.1000596.peg.645.
- H2O + 2-octadecanoyl-sn-glycerol ⇌ 2 H+ + Glycerol-3-phosphate + ocdca in the cytosol_0. Lysophospholipase L2 (2-acylglycerophosphotidate, n-C18:0) (EC 3.1.1.5), encoded by fig|6666666.1000596.peg.2626.
- H2O + 1-octadecanoyl-sn-glycerol ⇌ H+ + Glycerol-3-phosphate + ocdca in the cytosol_0. Lysophospholipase L1 (2-acylglycerophosphotidate, n-C18:0) (periplasm) (EC 3.1.1.5), encoded by fig|6666666.1000596.peg.2626.
- Glycerol-3-phosphate + CDP-1,2-diisohexadecanoylglycerol ⇌ CMP + Diisohexadecanoylphosphatidylglycerophosphate in the cytosol_0. isohexadecanoyl-CDPdiacylglycerol:sn-glycerol-3-phosphate 3-phosphatidyltransferase (EC 2.7.8.5), encoded by fig|6666666.1000596.peg.645.
- H2O + 2-hexadec-9-enoyl-sn-glycerol ⇌ 2 H+ + Glycerol-3-phosphate + hexadecenoate in the cytosol_0. Lysophospholipase L2 (2-acylglycerophosphotidate, n-C16:1) (EC 3.1.1.5), encoded by fig|6666666.1000596.peg.2626.
- Glycerol-3-phosphate + Menaquinone → Glycerone-phosphate + Menaquinol in the cytosol_0. glycerol-3-phosphate dehydrogenase (menaquinone-8) (EC 1.1.99.5), encoded by fig|6666666.1000596.peg.157.
- Fumarate + Menaquinol ⇌ Succinate + Menaquinone in the cytosol_0. fumarate reductase (EC 1.3.99.1), encoded by fig|6666666.1000596.peg.2434 or unknown genes and fig|6666666.1000596.peg.2435 and unknown genes or (fig|6666666.1000596.peg.2434 and fig|6666666.1000596.peg.2433).
- Fumarate + 2-Demethylmenaquinol ⇌ Succinate + 2-Demethylmenaquinone in the cytosol_0. fumarate reductase (EC 1.3.99.1), encoded by fig|6666666.1000596.peg.2434 or unknown genes and fig|6666666.1000596.peg.2435 and unknown genes or (fig|6666666.1000596.peg.2433 and fig|6666666.1000596.peg.2434).
- NADH + H+ + 2-Demethylmenaquinone → NAD + 2-Demethylmenaquinol in the cytosol_0. quinone reductase (EC 1.6.5.2, 1.6.5.3), encoded by fig|6666666.1000596.peg.1052 or fig|6666666.1000596.peg.3088 or fig|6666666.1000596.peg.3104 or fig|6666666.1000596.peg.4247 or fig|6666666.1000596.peg.2565.
- S-Adenosyl-L-methionine + 2-Demethylmenaquinone → S-Adenosyl-homocysteine + H+ + Menaquinone in the cytosol_0. S-adenosylmethione:2-demethylmenaquinone methyltransferase, encoded by fig|6666666.1000596.peg.4699 or fig|6666666.1000596.peg.2458.
- S-Adenosyl-L-methionine + Phospholipid olefinic fatty acid ⇌ S-Adenosyl-homocysteine + H+ + Phospholipid methylene fatty acid in the cytosol_0. S Adenosyl L methionine unsaturated phospholipid methyltransferase methenylating (EC 2.1.1.16), encoded by fig|6666666.1000596.peg.1678.
- NADH + H+ + Menaquinone → NAD + Menaquinol in the cytosol_0. NADH dehydrogenase (menaquinone-8 & 0 protons) (EC 1.6.5.3), encoded by fig|6666666.1000596.peg.1052 or fig|6666666.1000596.peg.3088 or fig|6666666.1000596.peg.2565 or fig|6666666.1000596.peg.4247 or fig|6666666.1000596.peg.3104.
- L-Malate + Menaquinone → Oxaloacetate + Menaquinol in the cytosol_0. Malate dehydrogenase (menaquinone 8 as acceptor) (EC 1.1.99.16), encoded by fig|6666666.1000596.peg.145.
- L-Lactate + Menaquinone → Pyruvate + Menaquinol in the cytosol_0. L-Lactate dehydrogenase (menaquinone) (EC 1.1.2.3), encoded by fig|6666666.1000596.peg.3969.
- CO2 + Acetyl-CoA + H+ + Reducedferredoxin ⇌ CoA + Pyruvate + Oxidizedferredoxin in the cytosol_0. pyruvate ferredoxin oxidoreductase (EC 1.2.7.1), encoded by fig|6666666.1000596.peg.2620 or fig|6666666.1000596.peg.2619 or fig|6666666.1000596.peg.2619 or fig|6666666.1000596.peg.2620.
- TPP + ALCTT ⇌ Pyruvate + 2-Hydroxyethyl-ThPP in the cytosol_0. 2-Acetolactate pyruvate-lyase (carboxylating) (EC 2.2.1.6), encoded by fig|6666666.1000596.peg.2536 and fig|6666666.1000596.peg.2537.
- 2-Oxobutyrate + 2-Hydroxyethyl-ThPP ⇌ TPP + 2-Aceto-2-hydroxybutanoate in the cytosol_0. (S)-2-Aceto-2-hydroxybutanoate pyruvate-lyase (carboxylating) (EC 2.2.1.6), encoded by fig|6666666.1000596.peg.2537 and fig|6666666.1000596.peg.2536.
- Glycerol-3-phosphate + CDP-1,2-dioctadecanoylglycerol ⇌ CMP + Phosphatidylglycerophosphate in the cytosol_0. Phosphatidylglycerol synthase (n-C18:0) (EC 2.7.8.5), encoded by fig|6666666.1000596.peg.645.
- H2O + 2-hexadecanoyl-sn-glycerol ⇌ 2 H+ + Glycerol-3-phosphate + Palmitate in the cytosol_0. Lysophospholipase L2 (2-acylglycerophosphotidate, n-C16:0) (EC 3.1.1.5), encoded by fig|6666666.1000596.peg.2626.
- Glycerol-3-phosphate + CDP-1,2-ditetradec-7-enoylglycerol ⇌ CMP + Phosphatidylglycerophosphate in the cytosol_0. Phosphatidylglycerol synthase (n-C14:1) (EC 2.7.8.5), encoded by fig|6666666.1000596.peg.645.
- H2O + 2-tetradecanoyl-sn-glycerol ⇌ 2 H+ + Glycerol-3-phosphate + Myristic in the cytosol_0. Lysophospholipase L2 (2-acylglycerophosphotidate, n-C14:0) (EC 3.1.1.5), encoded by fig|6666666.1000596.peg.2626.
- Glycerol-3-phosphate + CDP-1,2-ditetradecanoylglycerol ⇌ CMP + Phosphatidylglycerophosphate in the cytosol_0. Phosphatidylglycerol synthase (n-C14:0) (EC 2.7.8.5), encoded by fig|6666666.1000596.peg.645.
- Glycerol-3-phosphate + CDP-1,2-diisoheptadecanoylglycerol ⇌ CMP + Diisoheptadecanoylphosphatidylglycerophosphate in the cytosol_0. isoheptadecanoyl-CDPdiacylglycerol:sn-glycerol-3-phosphate 3-phosphatidyltransferase (EC 2.7.8.5), encoded by fig|6666666.1000596.peg.645.
- H2O + Diisoheptadecanoylphosphatidylglycerophosphate → Phosphate + H+ + Diisoheptadecanoylphosphatidylglycerol in the cytosol_0. isoheptadecanoyl-Phosphatidylglycerophosphate phosphohydrolase (EC 3.1.3.27), encoded by unknown gene.
- 2 Diisoheptadecanoylphosphatidylglycerol → Isoheptadecanoylcardiolipin (B. + Glycerol in the cytosol_0. isoheptadecanoyl-cardiolipin synthase, encoded by unknown gene.
- H2O + 1-hexadec-9-enoyl-sn-glycerol ⇌ 2 H+ + Glycerol-3-phosphate + hexadecenoate in the cytosol_0. Lysophospholipase L1 (2-acylglycerophosphotidate, n-C16:1) (periplasm) (EC 3.1.1.5), encoded by fig|6666666.1000596.peg.2626.
- Glycerol-3-phosphate + CDP-1,2-diisotetradecanoylglycerol ⇌ CMP + Diisotetradecanoylphosphatidylglycerophosphate in the cytosol_0. isotetradecanoyl-CDPdiacylglycerol:sn-glycerol-3-phosphate 3-phosphatidyltransferase (EC 2.7.8.5), encoded by fig|6666666.1000596.peg.645.
- H2O + 1-tetradecanoyl-sn-glycerol ⇌ H+ + Glycerol-3-phosphate + Myristic in the cytosol_0. Lysophospholipase L1 (2-acylglycerophosphotidate, n-C14:0) (periplasm) (EC 3.1.1.5), encoded by fig|6666666.1000596.peg.2626.
- Glycerol-3-phosphate + CDP-1,2-didodecanoylglycerol ⇌ CMP + Phosphatidylglycerophosphate in the cytosol_0. Phosphatidylglycerol synthase (n-C12:0) (EC 2.7.8.5), encoded by fig|6666666.1000596.peg.645.